# Protein export - Chlamydia trachomatis Sweden2
KEGG pathway csw03060
Organism: Chlamydia trachomatis Sweden2 (Prokaryotes > Bacteria > Chlamydiota > Chlamydia)
Genes are placed on KEGG's reference pathway by orthology. The organism may not use every step.
Class: Genetic Information Processing > Folding, sorting and degradation

The protein export is the active transport of proteins from the cytoplasm to the exterior of the cell, or to the periplasmic compartment in Gram-negative bacteria. The sec dependent pathway is the general protein export system that transports newly synthesized proteins into or across the cell membrane. The translocation channel is formed from a conserved trimeric membrane protein complex, called the Sec61/SecY complex. The twin-arginine translocation (Tat) pathway is another protein transport system that transports folded proteins in bacteria, archaea, and chloroplasts. Many Tat systems comprise three functionally different membrane proteins, TatA, TatB, and TatC, but TatA and TatE seem to have overlapping functions, with TatA having by far the more important role.

Genes
* secY (SW2_5201): protein translocase subunit [K03076]
* secE (SW2_3231): protein translocase subunit [K03073]
* secG (SW2_3571): preprotein translocase [K03075]
* secF (SW2_4571): protein translocase (secFG fusion protein) [K12257]
* SW2_7531: preprotein translocase [K03210]
* oxaA (SW2_2531): inner membrane protein [K03217]
* secA (SW2_7131): preprotein translocase subunit [K03070; EC 7.4.2.8]
* ffh (SW2_0251): signal recognition particle, subunit FFH/SRP54 [K03106; EC 3.6.5.4]
* ftsY (SW2_8351): Cell Division Protein [K03110]
* lepB (SW2_0201): signal peptidase I [K03100; EC 3.4.21.89]
* lspA (SW2_4141): lipoprotein signal peptidase [K03101; EC 3.4.23.36]
